Reduced_model_CF_ZeLa_P8_Bio147 (LewisLabUCSD/iCHO3K): HEPARAN SULFATE DEGRADATION
Organism: an organism or community that the file does not name
27 reactions and 8 genes.

1. heparan sulfate proteoglycan protease, lysosome (endosome) (HSPASEly)
   h2o + heparan sulfate proteoglycan -> protein-linked serine residue (glycosaminoglycan attachment site) + heparan sulfate, free chain  (lysosome)

2. N-acetylglucosamine-6-sulfatase, lysosomal (S6TASE1ly)
   h2o + heparan sulfate, free chain <-> H+ + sulfate + heparan sulfate, degradation product 1  (lysosome)
   Genes: Gns

3. heparan-N-sulfatase, lysosomal (HS1ly)
   h2o + heparan sulfate, degradation product 1 -> H+ + sulfate + heparan sulfate, degradation product 2  (lysosome)
   Genes: Sgsh

4. heparan-glucosaminide N-acetyltransferase, lysosomal (HSAT1ly)
   acetyl-coa [cytosol] + heparan sulfate, degradation product 2 [lysosome] -> CoA [cytosol] + H+ [lysosome] + heparan sulfate, degradation product 3 [lysosome]
   Genes: Hgsnat

5. alpha-N-acetylglucosaminidase, lysosomal (GLCNACASE1ly)
   h2o + heparan sulfate, degradation product 3 -> n-acetyl-d-glucosamine + heparan sulfate, degradation product 4  (lysosome)
   Genes: Naglu

6. alpha-L-iduronidase, lysosomal (IDOAASE1ly)
   h2o + heparan sulfate, degradation product 4 -> l-iduronate + heparan sulfate, degradation product 5  (lysosome)
   Genes: Idua

7. N-acetylglucosamine-6-sulfatase, lysosomal (S6TASE2ly)
   h2o + heparan sulfate, degradation product 5 <-> H+ + sulfate + heparan sulfate, degradation product 6  (lysosome)
   Genes: Gns

8. heparan-N-sulfatase, lysosomal (HS2ly)
   h2o + heparan sulfate, degradation product 6 -> H+ + sulfate + heparan sulfate, degradation product 7  (lysosome)
   Genes: Sgsh

9. heparan-glucosaminide N-acetyltransferase, lysosomal (HSAT2ly)
   acetyl-coa [cytosol] + heparan sulfate, degradation product 7 [lysosome] -> CoA [cytosol] + H+ [lysosome] + heparan sulfate, degradation product 8 [lysosome]
   Genes: Hgsnat

10. alpha-N-acetylglucosaminidase, lysosomal (GLCNACASE2ly)
   h2o + heparan sulfate, degradation product 8 -> n-acetyl-d-glucosamine + heparan sulfate, degradation product 9  (lysosome)
   Genes: Naglu

11. beta-glucuronidase, lysosomal (GLCAASE1ly)
   h2o + heparan sulfate, degradation product 9 -> d-glucuronate + heparan sulfate, degradation product 10  (lysosome)
   Genes: Hpse or Gusb

12. N-acetylglucosamine-3-sulfatase, lysosomal (S3TASE1ly)
   h2o + heparan sulfate, degradation product 10 <-> H+ + sulfate + heparan sulfate, degradation product 11  (lysosome)

13. N-acetylglucosamine-6-sulfatase, lysosomal (S6TASE3ly)
   h2o + heparan sulfate, degradation product 11 <-> H+ + sulfate + heparan sulfate, degradation product 12  (lysosome)
   Genes: Gns

14. heparan-N-sulfatase, lysosomal (HS3ly)
   h2o + heparan sulfate, degradation product 12 -> H+ + sulfate + heparan sulfate, degradation product 13  (lysosome)
   Genes: Sgsh

15. heparan-glucosaminide N-acetyltransferase, lysosomal (HSAT3ly)
   acetyl-coa [cytosol] + heparan sulfate, degradation product 13 [lysosome] -> CoA [cytosol] + H+ [lysosome] + heparan sulfate, degradation product 14 [lysosome]
   Genes: Hgsnat

16. alpha-N-acetylglucosaminidase, lysosomal (GLCNACASE3ly)
   h2o + heparan sulfate, degradation product 14 -> n-acetyl-d-glucosamine + heparan sulfate, degradation product 15  (lysosome)
   Genes: Naglu

17. iduronate-2-sulfatase, lysosomal (S2TASE1ly)
   h2o + heparan sulfate, degradation product 15 -> H+ + sulfate + heparan sulfate, degradation product 16  (lysosome)
   Genes: Ids

18. alpha-L-iduronidase, lysosomal (IDOAASE2ly)
   h2o + heparan sulfate, degradation product 16 -> l-iduronate + heparan sulfate, degradation product 17  (lysosome)
   Genes: Idua

19. N-acetylglucosamine-3-sulfatase, lysosomal (S3TASE2ly)
   h2o + heparan sulfate, degradation product 17 <-> H+ + sulfate + heparan sulfate, degradation product 18  (lysosome)

20. heparan-N-sulfatase, lysosomal (HS4ly)
   h2o + heparan sulfate, degradation product 18 -> H+ + sulfate + heparan sulfate, degradation product 19  (lysosome)
   Genes: Sgsh

21. heparan-glucosaminide N-acetyltransferase, lysosomal (HSAT4ly)
   acetyl-coa [cytosol] + heparan sulfate, degradation product 19 [lysosome] -> CoA [cytosol] + H+ [lysosome] + heparan sulfate, degradation product 20 [lysosome]
   Genes: Hgsnat

22. alpha-N-acetylglucosaminidase, lysosomal (GLCNACASE4ly)
   h2o + heparan sulfate, degradation product 20 -> n-acetyl-d-glucosamine + heparan sulfate, degradation product 21  (lysosome)
   Genes: Naglu

23. iduronate-2-sulfatase, lysosomal (S2TASE2ly)
   h2o + heparan sulfate, degradation product 21 -> H+ + sulfate + heparan sulfate, degradation product 22  (lysosome)
   Genes: Ids

24. alpha-L-iduronidase, lysosomal (IDOAASE3ly)
   h2o + heparan sulfate, degradation product 22 -> l-iduronate + heparan sulfate, degradation product 23  (lysosome)
   Genes: Idua

25. N-acetylglucosamine-3-sulfatase, lysosomal (S3TASE3ly)
   h2o + heparan sulfate, degradation product 23 <-> H+ + sulfate + heparan sulfate, degradation product 24  (lysosome)

26. alpha-N-acetylglucosaminidase, lysosomal (GLCNACASE5ly)
   h2o + heparan sulfate, degradation product 24 -> n-acetyl-d-glucosamine + heparan sulfate, degradation product 25  (lysosome)
   Genes: Naglu

27. degradation of proteoglycan linkage region, lysosomal (LINKDEG1ly)
   3 h2o + heparan sulfate, degradation product 25 -> 2 d-galactose + d-glucuronate + aldehydo-d-xylose  (lysosome)